Fatty acid biosynthesis - Bdellovibrio bacteriovorus W
KEGG pathway bbw00061
Organism: Bdellovibrio bacteriovorus W (Prokaryotes > Bacteria > Bdellovibrionota > Bdellovibrio)
Genes are placed on KEGG's reference pathway by orthology. The organism may not use every step.
Class: Metabolism > Lipid metabolism

[Fatty acid biosynthesis, initiation (module M00082, partly present)]
(1) Acetyl-CoA <=> Malonyl-CoA. ATP + Acetyl-CoA + HCO3- <=> ADP + Orthophosphate + Malonyl-CoA (R00742, EC 6.4.1.2). Catalysed by acetyl-CoA carboxylase, biotin carboxylase subunit: BDW_14185.
(2) Malonyl-CoA => Malonyl-[acyl-carrier protein]. Malonyl-CoA + Acyl-carrier protein <=> CoA + Malonyl-[acyl-carrier protein] (R01626, EC 2.3.1.39). Catalysed by [acyl-carrier-protein] S-malonyltransferase: BDW_07415.
(3) From the substrate of step 1: Acetyl-CoA => Acetyl-[acyl-carrier protein]. Reaction R01624. No gene is listed for this step.
(4) Acetyl-[acyl-carrier protein] + Malonyl-[acyl-carrier protein] => Acetoacetyl-[acp]. Acetyl-[acyl-carrier protein] + Malonyl-[acyl-carrier protein] <=> Acetoacetyl-[acp] + CO2 + Acyl-carrier protein (R04355, EC 2.3.1.179). Catalysed by 3-oxoacyl-[acyl-carrier-protein] synthase II: BDW_07435.
Alternative to steps 3-4: Acetyl-CoA + Malonyl-[acyl-carrier protein] => Acetoacetyl-[acp]. Acetyl-CoA + Malonyl-[acyl-carrier protein] <=> Acetoacetyl-[acp] + CoA + CO2 (R10707, EC 2.3.1.180). Catalysed by 3-oxoacyl-[acyl-carrier-protein] synthase III: BDW_07410.

[Further reactions]
Acetoacetyl-[acp] <=> (3R)-3-Hydroxybutanoyl-[acyl-carrier protein]. (3R)-3-Hydroxybutanoyl-[acyl-carrier protein] + NADP+ <=> Acetoacetyl-[acp] + NADPH + H+ (R04533, EC 1.1.1.100). Catalysed by 3-oxoacyl-[acyl-carrier protein] reductase: BDW_00990, BDW_07420.
Butyryl-[acp] + Malonyl-[acyl-carrier protein] => 3-Oxohexanoyl-[acp]. Butyryl-[acp] + Malonyl-[acyl-carrier protein] <=> 3-Oxohexanoyl-[acp] + CO2 + Acyl-carrier protein (R04952, EC 2.3.1.179). Catalysed by 3-oxoacyl-[acyl-carrier-protein] synthase II: BDW_07435.
3-Oxohexanoyl-[acp] <=> (3R)-3-Hydroxyhexanoyl-[acyl-carrier protein]. (3R)-3-Hydroxyhexanoyl-[acyl-carrier protein] + NADP+ <=> 3-Oxohexanoyl-[acp] + NADPH + H+ (R04953, EC 1.1.1.100). Catalysed by 3-oxoacyl-[acyl-carrier protein] reductase: BDW_00990, BDW_07420.
Hexanoyl-[acp] + Malonyl-[acyl-carrier protein] => 3-Oxooctanoyl-[acp]. Hexanoyl-[acp] + Malonyl-[acyl-carrier protein] <=> 3-Oxooctanoyl-[acp] + CO2 + Acyl-carrier protein (R04957, EC 2.3.1.179). Catalysed by 3-oxoacyl-[acyl-carrier-protein] synthase II: BDW_07435.
3-Oxooctanoyl-[acp] <=> (3R)-3-Hydroxyoctanoyl-[acyl-carrier protein]. (3R)-3-Hydroxyoctanoyl-[acyl-carrier protein] + NADP+ <=> 3-Oxooctanoyl-[acp] + NADPH + H+ (R04536, EC 1.1.1.100). Catalysed by 3-oxoacyl-[acyl-carrier protein] reductase: BDW_00990, BDW_07420.
Octanoyl-[acp] + Malonyl-[acyl-carrier protein] => 3-Oxodecanoyl-[acp]. Octanoyl-[acp] + Malonyl-[acyl-carrier protein] <=> 3-Oxodecanoyl-[acp] + CO2 + Acyl-carrier protein (R04960, EC 2.3.1.179). Catalysed by 3-oxoacyl-[acyl-carrier-protein] synthase II: BDW_07435.
3-Oxodecanoyl-[acp] <=> (3R)-3-Hydroxydecanoyl-[acyl-carrier protein]. (3R)-3-Hydroxydecanoyl-[acyl-carrier protein] + NADP+ <=> 3-Oxodecanoyl-[acp] + NADPH (R04534, EC 1.1.1.100). Catalysed by 3-oxoacyl-[acyl-carrier protein] reductase: BDW_00990, BDW_07420.
Decanoyl-[acp] + Malonyl-[acyl-carrier protein] => 3-Oxododecanoyl-[acp]. Decanoyl-[acp] + Malonyl-[acyl-carrier protein] <=> 3-Oxododecanoyl-[acp] + CO2 + Acyl-carrier protein (R04963, EC 2.3.1.179). Catalysed by 3-oxoacyl-[acyl-carrier-protein] synthase II: BDW_07435.
3-Oxododecanoyl-[acp] <=> (3R)-3-Hydroxydodecanoyl-[acyl-carrier protein]. (3R)-3-Hydroxydodecanoyl-[acyl-carrier protein] + NADP+ <=> 3-Oxododecanoyl-[acp] + NADPH + H+ (R04964, EC 1.1.1.100). Catalysed by 3-oxoacyl-[acyl-carrier protein] reductase: BDW_00990, BDW_07420.
Dodecanoyl-[acyl-carrier protein] + Malonyl-[acyl-carrier protein] => 3-Oxotetradecanoyl-[acp]. Dodecanoyl-[acyl-carrier protein] + Malonyl-[acyl-carrier protein] <=> 3-Oxotetradecanoyl-[acp] + CO2 + Acyl-carrier protein (R04726, EC 2.3.1.179). Catalysed by 3-oxoacyl-[acyl-carrier-protein] synthase II: BDW_07435.
3-Oxotetradecanoyl-[acp] <=> (3R)-3-Hydroxytetradecanoyl-[acyl-carrier protein]. (3R)-3-Hydroxytetradecanoyl-[acyl-carrier protein] + NADP+ <=> 3-Oxotetradecanoyl-[acp] + NADPH + H+ (R04566, EC 1.1.1.100). Catalysed by 3-oxoacyl-[acyl-carrier protein] reductase: BDW_00990, BDW_07420.
Tetradecanoyl-[acp] + Malonyl-[acyl-carrier protein] => 3-Oxohexadecanoyl-[acp]. Tetradecanoyl-[acp] + Malonyl-[acyl-carrier protein] <=> 3-Oxohexadecanoyl-[acp] + CO2 + Acyl-carrier protein (R04968, EC 2.3.1.179). Catalysed by 3-oxoacyl-[acyl-carrier-protein] synthase II: BDW_07435.
3-Oxohexadecanoyl-[acp] <=> (3R)-3-Hydroxypalmitoyl-[acyl-carrier protein]. (3R)-3-Hydroxypalmitoyl-[acyl-carrier protein] + NADP+ <=> 3-Oxohexadecanoyl-[acp] + NADPH + H+ (R04543, EC 1.1.1.100). Catalysed by 3-oxoacyl-[acyl-carrier protein] reductase: BDW_00990, BDW_07420.
Hexadecanoic acid => Palmitoyl-CoA. ATP + Hexadecanoic acid + CoA <=> AMP + Palmitoyl-CoA + Diphosphate (R01280, EC 6.2.1.3). Catalysed by long-chain-fatty-acid---CoA ligase: BDW_06680, BDW_11555.
Acyl-[acyl-carrier protein] + Malonyl-[acyl-carrier protein] => 3-Oxoacyl-[acyl-carrier protein]. Acyl-[acyl-carrier protein] + Malonyl-[acyl-carrier protein] <=> 3-Oxoacyl-[acyl-carrier protein] + CO2 + Acyl-carrier protein (R02768, EC 2.3.1.179). Catalysed by 3-oxoacyl-[acyl-carrier-protein] synthase II: BDW_07435.
3-Oxoacyl-[acyl-carrier protein] <=> (3R)-3-Hydroxyacyl-[acyl-carrier protein]. (3R)-3-Hydroxyacyl-[acyl-carrier protein] + NADP+ <=> 3-Oxoacyl-[acyl-carrier protein] + NADPH + H+ (R02767, EC 1.1.1.100). Catalysed by 3-oxoacyl-[acyl-carrier protein] reductase: BDW_00990, BDW_07420.
Hexadecanoyl-[acp] + Malonyl-[acyl-carrier protein] => 3-Oxostearoyl-[acp]. Hexadecanoyl-[acp] + Malonyl-[acyl-carrier protein] <=> 3-Oxostearoyl-[acp] + Acyl-carrier protein + CO2 (R07762, EC 2.3.1.179). Catalysed by 3-oxoacyl-[acyl-carrier-protein] synthase II: BDW_07435.
3-Oxostearoyl-[acp] <=> (3R)-3-Hydroxyoctadecanoyl-[acyl-carrier protein]. 3-Oxostearoyl-[acp] + NADPH + H+ <=> (3R)-3-Hydroxyoctadecanoyl-[acyl-carrier protein] + NADP+ (R07763, EC 1.1.1.100). Catalysed by 3-oxoacyl-[acyl-carrier protein] reductase: BDW_00990, BDW_07420.
Long-chain fatty acid => Long-chain acyl-CoA. ATP + Long-chain fatty acid + CoA <=> AMP + Diphosphate + Long-chain acyl-CoA (R00390, EC 6.2.1.3). Catalysed by long-chain-fatty-acid---CoA ligase: BDW_06680, BDW_11555.

[Other genes on the map]
BDW_07430: hypothetical protein [K02078]

[Modules complete in this genome]
beta-Oxidation, acyl-CoA synthesis (M00086)
